# De Novo Triacylglycerol Biosynthesis TG(16:0/16:1(9Z)/22:5(7Z,10Z,13Z,16Z,19Z)) (SMP0065169, PW066179)

Organism: Mus musculus
Category: Metabolic

## Summary
A triglyceride (TG, triacylglycerol, TAG, or triacylglyceride) is an ester derived from glycerol and three fatty acids. Triglycerides are the main constituents of body fat in humans and other animals, as well as vegetable fat. They are also present in the blood to enable the bidirectional transference of adipose fat and blood glucose from the liver, and are a major component of human skin oils (Wikipedia). De novo biosynthesis of triglycerides is also known as the phosphatidic acid pathway, and it is mainly associated with the liver and adipose tissue. All membrane-localized enzymes are coloured dark green in the image. First, dihydroxyacetone phosphate (or glycerone phosphate) from glycolysis is used by the cytosolic enzyme glycerol-3-phosphate dehydrogenase [NAD(+)] to synthesize sn-glycerol 3-phosphate. Second, the mitochondrial outer membrane enzyme glycerol-3-phosphate acyltransferase esterifies an acyl-group to the sn-1 position of sn-glycerol 3-phosphate to form 1-acyl-sn-glycerol 3-phosphate (lysophosphatidic acid or LPA). The next three steps are localized to the endoplasmic reticulum membrane. The enzyme 1-acyl-sn-glycerol-3-phosphate acyltransferase converts LPA into phosphatidic acid (1,2-diacyl-sn-glycerol 3-phosphate) by esterifying an acyl-group to the sn-2 position of the glycerol backbone. Next, magnesium-dependent phosphatidate phosphatase catalyzes the conversion of phosphatidic acid into diacylglycerol. Last, the enzyme diacylglycerol O-acyltransferase synthesizes triacylglycerol from diacylglycerol and a fatty acyl-CoA.

## Proteins
Diacylglycerol O-acyltransferase 1 (Dgat1, Q9Z2A7); Glycerol-3-phosphate acyltransferase 1, mitochondrial (Gpam, Q61586); Phosphatidate phosphatase LPIN1 (Lpin1, Q91ZP3); 1-acyl-sn-glycerol-3-phosphate acyltransferase beta (Agpat2, Q8K3K7); Glycerol-3-phosphate dehydrogenase [NAD(+)], cytoplasmic (Gpd1, P13707)

## Metabolites
Clupanodonoyl-CoA; Coenzyme A; DG(16:0/16:1(9Z)/0:0); Dihydroxyacetone phosphate; Glycerol 3-phosphate; Hydrogen Ion; LPA(16:0/0:0); NAD; NADH; PA(16:0/16:1(9Z)); Palmitoleyl-CoA; Palmityl-CoA; Phosphate; TG(16:0/16:1(9Z)/22:5(7Z,10Z,13Z,16Z,19Z)); Water

## Reactions and transport
1. NADH + Dihydroxyacetone phosphate + Hydrogen Ion => NAD + Glycerol 3-phosphate; enzyme: Glycerol-3-phosphate dehydrogenase [NAD(+)], cytoplasmic (Gpd1)
2. Palmityl-CoA + Glycerol 3-phosphate => Coenzyme A + LPA(16:0/0:0); enzyme: Glycerol-3-phosphate acyltransferase 1, mitochondrial (Gpam)
3. Transport: LPA(16:0/0:0) [Mitochondrial Outer Membrane] => LPA(16:0/0:0) [Endoplasmic Reticulum Membrane]
4. LPA(16:0/0:0) + Palmitoleyl-CoA => Coenzyme A + PA(16:0/16:1(9Z)); enzyme: 1-acyl-sn-glycerol-3-phosphate acyltransferase beta (Agpat2)
5. Water + PA(16:0/16:1(9Z)) => DG(16:0/16:1(9Z)/0:0) + Phosphate; enzyme: Phosphatidate phosphatase LPIN1 (Lpin1)
6. Clupanodonoyl-CoA + DG(16:0/16:1(9Z)/0:0) => Coenzyme A + TG(16:0/16:1(9Z)/22:5(7Z,10Z,13Z,16Z,19Z)); enzyme: Diacylglycerol O-acyltransferase 1 (Dgat1)

## Linked pathways
Glycolysis via Dihydroxyacetone phosphate